# Cardiolipin Biosynthesis CL(20:3(11Z,14Z,17Z)/18:0/18:0/20:2(11Z,14Z)) (SMP0238393)

Organism: Homo sapiens
Category: Metabolite Pathway / Metabolic

## Description
Cardiolipin (CL) is an important component of the inner mitochondrial membrane where it constitutes about 20% of the total lipid composition. It is essential for the optimal function of numerous enzymes that are involved in mitochondrial energy metabolism (Wikipedia). Cardiolipin biosynthesis occurs mainly in the mitochondria, but there also exists an alternative synthesis route for CDP-diacylglycerol that takes place in the endoplasmic reticulum. This second route may supplement this pathway. All membrane-localized enzymes are coloured dark green in the image. First, dihydroxyacetone phosphate (or glycerone phosphate) from glycolysis is used by the cytosolic enzyme glycerol-3-phosphate dehydrogenase [NAD(+)] to synthesize sn-glycerol 3-phosphate. Second, the mitochondrial outer membrane enzyme glycerol-3-phosphate acyltransferase esterifies an acyl-group to the sn-1 position of sn-glycerol 3-phosphate to form 1-acyl-sn-glycerol 3-phosphate (lysophosphatidic acid or LPA). Third, the enzyme 1-acyl-sn-glycerol-3-phosphate acyltransferase converts LPA into phosphatidic acid (PA or 1,2-diacyl-sn-glycerol 3-phosphate) by esterifying an acyl-group to the sn-2 position of the glycerol backbone. PA is then transferred to the inner mitochondrial membrane to continue cardiolipin synthesis. Fourth, magnesium-dependent phosphatidate cytidylyltransferase catalyzes the conversion of PA into CDP-diacylglycerol. Fifth, CDP-diacylglycerol--glycerol-3-phosphate 3-phosphatidyltransferase synthesizes phosphatidylglycerophosphate (PGP). Sixth, phosphatidylglycerophosphatase and protein-tyrosine phosphatase dephosphorylates PGP to form phosphatidylglycerol (PG). Last, cardiolipin synthase catalyzes the synthesis of cardiolipin by transferring a phosphatidyl group from a second CDP-diacylglycerol to PG. It requires a divalent metal cation cofactor.

## Proteins
Glycerol-3-phosphate dehydrogenase [NAD(+)], cytoplasmic (GPD1, P21695); 1-Acyl-sn-glycerol-3-phosphate acyltransferase epsilon (AGPAT5, Q9NUQ2); Phosphatidate cytidylyltransferase 2 (CDS2, O95674); CDP-diacylglycerol--glycerol-3-phosphate 3-phosphatidyltransferase, mitochondrial (PGS1, Q32NB8); Phosphatidylglycerophosphatase and protein-tyrosine phosphatase 1 (PTPMT1, Q8WUK0); Cardiolipin synthase (CRLS1, Q9UJA2); Glycerol-3-phosphate acyltransferase

## Genes in the diagram
GPAM

## Metabolites
Coenzyme A; Cytidine monophosphate; Cytidine triphosphate; Dihydroxyacetone phosphate; Eicosatrienoyl-CoA; Glycerol 3-phosphate; Hydrogen Ion; NAD; NADH; PG(16:0/16:0); Phosphate; Pyrophosphate; Stearoyl-CoA; Water

## Reactions among these elements
1. Dihydroxyacetone phosphate + NADH => Glycerol 3-phosphate + NAD; catalyst: Glycerol-3-phosphate dehydrogenase [NAD(+)], cytoplasmic (GPD1)

## References
PMID 16678169, PMID 21173190, PMID 22409430, PMID 18238778, PMID 24549054, PMID 7772607, PMID 14702039, PMID 17974005